A KEGG organism pathway
Organism: Wolbachia endosymbiont of Drosophila aff. chauvacae BK-2020 (Prokaryotes > Bacteria > Alphaproteobacteria > Wolbachia)
Derived from the reference map by orthology, which does not show that the pathway is active here.

## Reaction sequence 1 (genes listed for only part of it)
Step 1: D-Fructose 6-phosphate => D-Glucosamine 6-phosphate. L-Glutamine + D-Fructose 6-phosphate <=> L-Glutamate + D-Glucosamine 6-phosphate (R00768, EC 2.6.1.16). Catalysed by glutamine---fructose-6-phosphate transaminase (isomerizing): glmS (R0F62_05765).
Step 2: D-Glucosamine 6-phosphate <=> alpha-D-Glucosamine 1-phosphate. Reaction R02060. No gene is listed for this step.
Step 3: alpha-D-Glucosamine 1-phosphate => N-Acetyl-alpha-D-glucosamine 1-phosphate. Acetyl-CoA + alpha-D-Glucosamine 1-phosphate <=> CoA + N-Acetyl-alpha-D-glucosamine 1-phosphate (R05332, EC 2.3.1.157). Catalysed by bifunctional UDP-N-acetylglucosamine pyrophosphorylase / glucosamine-1-phosphate N-acetyltransferase: glmU (R0F62_00190).
Step 4: N-Acetyl-alpha-D-glucosamine 1-phosphate => UDP-N-acetyl-alpha-D-glucosamine. UTP + N-Acetyl-alpha-D-glucosamine 1-phosphate <=> Diphosphate + UDP-N-acetyl-alpha-D-glucosamine (R00416, EC 2.7.7.23). Catalysed by bifunctional UDP-N-acetylglucosamine pyrophosphorylase / glucosamine-1-phosphate N-acetyltransferase: glmU.
Step 5: UDP-N-acetyl-alpha-D-glucosamine => UDP-N-acetyl-3-(1-carboxyvinyl)-D-glucosamine. Phosphoenolpyruvate + UDP-N-acetyl-alpha-D-glucosamine <=> UDP-N-acetyl-3-(1-carboxyvinyl)-D-glucosamine + Orthophosphate (R00660, EC 2.5.1.7). Catalysed by UDP-N-acetylglucosamine 1-carboxyvinyltransferase: murA (R0F62_01440).
Step 6: UDP-N-acetyl-3-(1-carboxyvinyl)-D-glucosamine => UDP-N-acetylmuramate. UDP-N-acetylmuramate + NAD+ <=> UDP-N-acetyl-3-(1-carboxyvinyl)-D-glucosamine + NADH + H+ (R03191, EC 1.3.1.98). Catalysed by UDP-N-acetylmuramate dehydrogenase: murB (R0F62_05800). Alternatively: UDP-N-acetylmuramate + NADP+ <=> UDP-N-acetyl-3-(1-carboxyvinyl)-D-glucosamine + NADPH + H+ (R03192, EC 1.3.1.98). Catalysed by UDP-N-acetylmuramate dehydrogenase: murB.

## Further reactions
D-Mannose 6-phosphate <=> D-Mannose 1-phosphate (R01818, EC 5.4.2.8). Catalysed by phosphomannomutase: R0F62_03955.

This pathway is Amino sugar and nucleotide sugar metabolism - Wolbachia endosymbiont of Drosophila aff. chauvacae BK-2020.
KEGG pathway wedc00520
Class: Metabolism > Glycan biosynthesis and metabolism
